Peptide metabolism in Kallipyga massiliensis ph2
Subsystem of AGORA 1.03 Kallipyga massiliensis ph2, a genome-scale metabolic model of Kallipyga massiliensis ph2. It holds 18 reactions and 4 genes.

1. Hydrolysis of L-alanyl-L-aspartate
   L-alanyl-L-aspartate + H2O <-> L-alanine + L-aspartate(1-)  (cytosol)
   Genes: g.206992.CDS.734 or g.206992.CDS.599 or (g.206992.CDS.465 or g.206992.CDS.1093)

2. Hydrolysis of L-alanyl-L-glutamine
   L-alanyl-L-glutamine + H2O <-> L-alanine + L-glutamine  (cytosol)
   Genes: g.206992.CDS.734 or g.206992.CDS.599 or (g.206992.CDS.1093 or g.206992.CDS.465)

3. Hydrolysis of L-alanyl-L-glutamate
   L-alanyl-L-glutamate + H2O <-> L-alanine + L-glutamate(1-)  (cytosol)
   Genes: g.206992.CDS.734 or g.206992.CDS.599 or (g.206992.CDS.465 or g.206992.CDS.1093)

4. Hydrolysis of L-alanylglycine
   L-alanylglycine + H2O <-> L-alanine + Glycine  (cytosol)
   Genes: g.206992.CDS.734 or g.206992.CDS.599 or (g.206992.CDS.465 or g.206992.CDS.1093)

5. Hydrolysis of L-alanyl-L-histidine
   L-alanyl-L-histidine + H2O <-> L-alanine + L-histidine  (cytosol)
   Genes: g.206992.CDS.734 or g.206992.CDS.599 or (g.206992.CDS.465 or g.206992.CDS.1093)

6. Hydrolysis of L-alanyl-L-leucine
   L-alanyl-L-leucine + H2O <-> L-alanine + L-leucine  (cytosol)
   Genes: g.206992.CDS.734 or g.206992.CDS.599 or (g.206992.CDS.1093 or g.206992.CDS.465)

7. Hydrolysis of L-alanyl-L-threonine
   L-alanyl-L-threonine + H2O <-> L-alanine + L-threonine  (cytosol)
   Genes: g.206992.CDS.734 or g.206992.CDS.599 or (g.206992.CDS.1093 or g.206992.CDS.465)

8. Hydrolysis of L-methionyl-L-alanine
   H2O + L-methionyl-L-alanine <-> L-alanine + L-methionine  (cytosol)
   Genes: g.206992.CDS.734 or g.206992.CDS.599 or (g.206992.CDS.1093 or g.206992.CDS.465)

9. Hydrolysis of Glycyl-L-methionine
   Glycyl-L-methionine + H2O <-> Glycine + L-methionine  (cytosol)
   Genes: g.206992.CDS.734 or g.206992.CDS.599 or (g.206992.CDS.1093 or g.206992.CDS.465)

10. Hydrolysis of Glycyl-L-asparagine
   Glycyl-L-asparagine + H2O <-> L-asparagine + Glycine  (cytosol)
   Genes: g.206992.CDS.734 or g.206992.CDS.599 or (g.206992.CDS.1093 or g.206992.CDS.465)

11. Hydrolysis of Glycyl-L-aspartate
   Glycyl-L-aspartate + H2O <-> L-aspartate(1-) + Glycine  (cytosol)
   Genes: g.206992.CDS.734 or g.206992.CDS.599 or (g.206992.CDS.1093 or g.206992.CDS.465)

12. Hydrolysis of Glycyl-L-glutamine
   Glycyl-L-glutamine + H2O <-> L-glutamine + Glycine  (cytosol)
   Genes: g.206992.CDS.734 or g.206992.CDS.599 or (g.206992.CDS.1093 or g.206992.CDS.465)

13. Hydrolysis of Glycyl-L-glutamate
   Glycyl-L-glutamate + H2O <-> L-glutamate(1-) + Glycine  (cytosol)
   Genes: g.206992.CDS.734 or g.206992.CDS.599 or (g.206992.CDS.1093 or g.206992.CDS.465)

14. Hydrolysis of Glycylleucine, EC 3.4.11.2
   Glycylleucine + H2O <-> Glycine + L-leucine  (cytosol)
   Genes: g.206992.CDS.734 or g.206992.CDS.599 or (g.206992.CDS.1093 or g.206992.CDS.465)

15. Hydrolysis of Glycylphenylalanine, EC 3.4.11.2, 3.4.13
   Glycylphenylalanine + H2O <-> Glycine + L-phenylalanine  (cytosol)
   Genes: g.206992.CDS.734 or g.206992.CDS.599 or (g.206992.CDS.1093 or g.206992.CDS.465)

16. Hydrolysis of Prolylglycine, EC 3.4.13.18
   Glycylproline + H2O <-> Glycine + L-proline  (cytosol)
   Genes: g.206992.CDS.734 or g.206992.CDS.599 or (g.206992.CDS.1093 or g.206992.CDS.465)

17. Hydrolysis of Glycyl-L-tyrosine
   Glycyl-L-tyrosine + H2O <-> Glycine + L-tyrosine  (cytosol)
   Genes: g.206992.CDS.734 or g.206992.CDS.599 or (g.206992.CDS.465 or g.206992.CDS.1093)

18. Gly-Cys aminopeptidase
   Gly-Cys + H2O -> L-cysteine + Glycine  (cytosol)
   Genes: g.206992.CDS.734 or g.206992.CDS.599 or (g.206992.CDS.465 or g.206992.CDS.1093)